Transport in an organism or community that the file does not name
Subsystem of model_updatedBiggDatabase (BioSystemsUM/bit-analysis), a genome-scale metabolic model of an organism or community that the file does not name. It holds 5 reactions and 1 gene.
The model file names no subsystems; reactions are grouped by the subsystem or pathway that their identifiers have in BiGG, VMH, KEGG or MetaCyc, so a group may be only a fragment of its pathway.

- mthgxl c Methylglyoxal [cytosol] ⇌ mthgxl e Methylglyoxal [extracellular space]. mthgxl c⇌mthgxl e, encoded by WP_004088277.
- glyc c Glycerol [cytosol] ⇌ glyc e Glycerol [extracellular space]. glyc c⇌glyc e, encoded by WP_004088277.
- h2o e H2O H2O [extracellular space] ⇌ h2o c H2O H2O [cytosol]. h2o e⇌h2o c, encoded by WP_004088277.
- dha e Dihydroxyacetone [extracellular space] ⇌ dha c Dihydroxyacetone [cytosol]. dha e⇌dha c, encoded by WP_004088277.
- nh4 e Ammonium [extracellular space] ⇌ nh4 c Ammonium [cytosol]. nh4 e⇌nh4 c, encoded by WP_004088277.